One subsystem of ecModel_batch_curated (Yeast-Species-GEMs, ec_yHMPu5000034710_Kluyveromyces_dobzhanskii_GEM), a genome-scale metabolic model of an organism that the file does not name: 19 reactions and 13 genes.

1. aldehyde dehydrogenase (3-aminopropanal, NAD), EC 1.2.1.3
   3-aminopropanal + H2O + NAD -> beta-alanine + 2 H+ + NADH  (cytoplasm)
   Genes: A0A0A8L4D1_9SACH or A0A0A8LAI3_9SACH or A0A0A8L6H4_9SACH

2. aldehyde dehydrogenase (acetaldehyde, NADP), EC 1.2.1.4
   acetaldehyde + H2O + NADP(+) -> acetate + 2 H+ + NADPH  (cytoplasm)
   Genes: A0A0A8L867_9SACH or A0A0A8L498_9SACH or A0A0A8L7U3_9SACH

3. aldehyde dehydrogenase (acetylaldehyde, NAD), EC 1.2.1.5
   acetaldehyde + H2O + NAD -> acetate + 2 H+ + NADH  (mitochondrion)
   Genes: A0A0A8L867_9SACH or A0A0A8L498_9SACH or A0A0A8L7U3_9SACH

4. aldehyde dehydrogenase (acetylaldehyde, NADP), EC 1.2.1.5
   acetaldehyde + H2O + NADP(+) -> acetate + 2 H+ + NADPH  (mitochondrion)
   Genes: A0A0A8L867_9SACH or A0A0A8L498_9SACH or A0A0A8L7U3_9SACH

5. aldehyde dehydrogenase (indole-3-acetaldehyde, NAD), EC 1.2.1.5
   H2O + indol-3-ylacetaldehyde + NAD -> 2 H+ + indole-3-acetate + NADH  (mitochondrion)
   Genes: A0A0A8L867_9SACH or A0A0A8L498_9SACH or A0A0A8L7U3_9SACH

6. aldehyde dehydrogenase (indole-3-acetaldehyde, NADP), EC 1.2.1.4
   H2O + indol-3-ylacetaldehyde + NADP(+) -> 2 H+ + indole-3-acetate + NADPH  (cytoplasm)
   Genes: A0A0A8L867_9SACH or A0A0A8L498_9SACH or A0A0A8L7U3_9SACH

7. aldehyde dehydrogenase (indole-3-acetaldehyde, NADP), EC 1.2.1.5
   H2O + indol-3-ylacetaldehyde + NADP(+) -> 2 H+ + indole-3-acetate + NADPH  (mitochondrion)
   Genes: A0A0A8L867_9SACH or A0A0A8L498_9SACH or A0A0A8L7U3_9SACH

8. aldehyde dehydrogenase (phenylacetaldehyde, NAD), EC 1.2.1.3
   H2O + NAD + phenylacetaldehyde -> 2 H+ + NADH + phenylacetic acid  (cytoplasm)
   Genes: A0A0A8L4D1_9SACH or A0A0A8L6H4_9SACH

9. Aminobutyraldehyde dehydrogenase, EC 1.2.1.5
   4-aminobutanal + H2O + NAD -> gamma-aminobutyrate + 2 H+ + NADH  (mitochondrion)
   Genes: A0A0A8L867_9SACH or A0A0A8L498_9SACH or A0A0A8L7U3_9SACH

10. ATP phosphoribosyltransferase, EC 2.4.2.17
   ATP + PRPP -> 5-phosphoribosyl-ATP + diphosphate  (cytoplasm)
   Genes: A0A0A8LDV6_9SACH

11. phosphoribosyl-ATP pyrophosphatase (No1)
   5-phosphoribosyl-ATP + H2O + 7.9365e-06 prot_A0A0A8L3G2 -> 1-(5-phosphoribosyl)-5'-AMP + diphosphate + H+  (cytoplasm)
   Genes: A0A0A8L3G2_9SACH

12. phosphoribosyl-AMP cyclohydrolase (No1)
   1-(5-phosphoribosyl)-5'-AMP + H2O + 7.9365e-06 prot_A0A0A8L3G2 -> 1-(5-phospho-D-ribosyl)-5-[(5-phospho-D-ribosylamino)methylideneamino]imidazole-4-carboxamide  (cytoplasm)
   Genes: A0A0A8L3G2_9SACH

13. 1-(5-phosphoribosyl)-5-[(5-phosphoribosylamino)methylideneamino)imidazole-4-carboxamide isomerase (No1)
   1-(5-phospho-D-ribosyl)-5-[(5-phospho-D-ribosylamino)methylideneamino]imidazole-4-carboxamide + 8.6806e-06 prot_A0A0A8L4Z2 -> 5-[(5-phospho-1-deoxy-D-ribulos-1-ylamino)methylideneamino]-1-(5-phospho-D-ribosyl)imidazole-4-carboxamide  (cytoplasm)
   Genes: A0A0A8L4Z2_9SACH

14. Imidazole-glycerol-3-phosphate synthase (No1)
   5-[(5-phospho-1-deoxy-D-ribulos-1-ylamino)methylideneamino]-1-(5-phospho-D-ribosyl)imidazole-4-carboxamide + L-glutamine + 1.2626e-05 prot_A0A0A8LBZ0 -> AICAR + D-erythro-1-(imidazol-4-yl)glycerol 3-phosphate + H+ + L-glutamate  (cytoplasm)
   Genes: A0A0A8LBZ0_9SACH

15. imidazoleglycerol-phosphate dehydratase (No1)
   D-erythro-1-(imidazol-4-yl)glycerol 3-phosphate + 0.00010753 prot_A0A0A8L8Q0 -> 3-(imidazol-4-yl)-2-oxopropyl dihydrogen phosphate + H2O  (cytoplasm)
   Genes: A0A0A8L8Q0_9SACH

16. histidinol-phosphate transaminase, EC 2.6.1.9
   3-(imidazol-4-yl)-2-oxopropyl dihydrogen phosphate + L-glutamate -> 2-oxoglutarate + L-histidinol phosphate  (cytoplasm)
   Genes: A0A0A8L985_9SACH

17. histidinol-phosphatase (No1)
   H2O + L-histidinol phosphate + 6.6138e-07 prot_A0A0A8KZ90 -> L-histidinol + phosphate  (cytoplasm)
   Genes: A0A0A8KZ90_9SACH

18. histidinol dehydrogenase (No1)
   H2O + L-histidinol + 2 NAD + 7.9365e-06 prot_A0A0A8L3G2 -> 3 H+ + L-histidine + 2 NADH  (cytoplasm)
   Genes: A0A0A8L3G2_9SACH

19. acetaldehyde dehydrogenase, EC 1.2.1.3
   acetaldehyde + H2O + NAD -> acetate + H+ + NADH  (cytoplasm)
   Genes: A0A0A8L4D1_9SACH or A0A0A8LAI3_9SACH or A0A0A8L867_9SACH or A0A0A8L498_9SACH or A0A0A8L6H4_9SACH or A0A0A8L7U3_9SACH

Subsystem: Histidine metabolism